One subsystem of ZS_bin_18_pep (JianfengLiu1/Biohydrogen_GEMs_iMeta), a genome-scale metabolic model of an organism or community that the file does not name: 5 reactions and 3 genes.
The model file names no subsystems; reactions are grouped by the subsystem or pathway that their identifiers have in BiGG, VMH, KEGG or MetaCyc, so a group may be only a fragment of its pathway.

1. A6PAG
   ATP + D-Galactose -> ADP + D-Galactose 6-phosphate + H+  (cytosol)

2. CD6P
   CTP + D-Fructose 6-phosphate -> CDP + D-Fructose 1,6-bisphosphate + H+  (cytosol)
   Genes: ZS_bin_18_GM000415

3. D Fructose 1 phosphate D glyceraldehyde 3 phosphate lyase, EC 4.1.2.13
   D-Fructose 1-phosphate <-> Dihydroxyacetone phosphate + D-Glyceraldehyde  (cytosol)
   Genes: ZS_bin_18_GM000527 or ZS_bin_18_GM000538

4. ID6P
   D-Fructose 6-phosphate + ITP -> D-Fructose 1,6-bisphosphate + H+ + IDP  (cytosol)
   Genes: ZS_bin_18_GM000415

5. UTP:D-fructose-6-phosphate 1-phosphotransferase EC:2.7.1.11
   D-Fructose 6-phosphate + UTP -> D-Fructose 1,6-bisphosphate + H+ + UDP  (cytosol)
   Genes: ZS_bin_18_GM000415

Subsystem: Fructose and mannose metabolism